Path2Models BMID000000141384: Biosynthesis of type II polyketide products
Organism: Thermanaerovibrio acidaminovorans (strain ATCC 49978 / DSM 6589 / Su883)
1 reaction and 1 gene.
The model assigns no subsystems; reactions are grouped by the KEGG pathway of their KEGG reaction, so a group may be only a fragment of its pathway. Arrows are two-way because the pipeline did not curate directions.

reaction | equation | compartment | EC | gene rule | PMID
MNXR55427_i: FMNH2:NAD+ oxidoreductase | 2 H(+) + NADH(2-) + flavin mononucleotide <=> FMNH2 + NAD(+) | intracellular | 1.5.1.-, 1.5.1.29, 1.5.1.39, 1.5.1.41, 1.5.1.42 | MetaCyc_GH4K_534_MONOMER | -